octAcidModel (SysBioChalmers/workshops): Reactions with no subsystem (part 10 of 11)
Organism: Saccharomyces cerevisiae S288C
2250 reactions and 700 genes.

reaction | equation | compartment | EC | gene rule | PMID
PI 4-P 5-kinase (1-18:1, 2-16:1), cell envelope | ATP + 1-phosphatidyl-1D-myo-inositol 4-phosphate (1-18:1, 2-16:1) => H+ + ADP + 1-phosphatidyl-1D-myo-inositol 4,5-bisphosphate (1-18:1, 2-16:1) | cell envelope | - | MSS4 | -
PI 4,5-P2 phosphatase (1-18:1, 2-16:1), cell envelope | 1-phosphatidyl-1D-myo-inositol 4,5-bisphosphate (1-18:1, 2-16:1) + H2O => 1-phosphatidyl-1D-myo-inositol 4-phosphate (1-18:1, 2-16:1) + phosphate | cell envelope | - | INP51 or INP52 or INP53 | -
PI 4-P phosphatase (1-18:1, 2-16:1), cell envelope | 1-phosphatidyl-1D-myo-inositol 4-phosphate (1-18:1, 2-16:1) + H2O => 1-phosphatidyl-1D-myo-inositol (1-18:1, 2-16:1) + phosphate | cell envelope | - | INP52 or INP53 | -
PI phospholipase B (1-18:1, 2-16:1), cell envelope | 1-phosphatidyl-1D-myo-inositol (1-18:1, 2-16:1) + H2O => H+ + palmitoleate + 1-acylglycerophosphoinositol (18:1) | cell envelope | - | PLB3 | -
LPI phospholipase B (18:1), cell envelope | H2O + 1-acylglycerophosphoinositol (18:1) => H+ + oleate + 1-(sn-glycero-3-phospho)-1D-myo-inositol | cell envelope | - | PLB3 | -
PI 3,5-P2 phosphatase (1-16:0, 2-18:1), cell envelope | H2O + 1-phosphatidyl-1D-myo-inositol 3,5-bisphosphate (1-16:0, 2-18:1) => phosphate + 1-phosphatidyl-1D-myo-inositol 3-phosphate (1-16:0, 2-18:1) | cell envelope | - | INP52 or INP53 | -
PI 3-P phosphatase (1-16:0, 2-18:1), cell envelope | H2O + 1-phosphatidyl-1D-myo-inositol 3-phosphate (1-16:0, 2-18:1) => 1-phosphatidyl-1D-myo-inositol (1-16:0, 2-18:1) + phosphate | cell envelope | - | INP52 or INP53 | -
phosphatidylinositol 4-kinase (1-16:0, 2-18:1), cell envelope | ATP + 1-phosphatidyl-1D-myo-inositol (1-16:0, 2-18:1) => H+ + ADP + 1-phosphatidyl-1D-myo-inositol 4-phosphate (1-16:0, 2-18:1) | cell envelope | - | LSB6 or STT4 | -
PI 4-P 5-kinase (1-16:0, 2-18:1), cell envelope | ATP + 1-phosphatidyl-1D-myo-inositol 4-phosphate (1-16:0, 2-18:1) => H+ + ADP + 1-phosphatidyl-1D-myo-inositol 4,5-bisphosphate (1-16:0, 2-18:1) | cell envelope | - | MSS4 | -
PI 4,5-P2 phosphatase (1-16:0, 2-18:1), cell envelope | 1-phosphatidyl-1D-myo-inositol 4,5-bisphosphate (1-16:0, 2-18:1) + H2O => 1-phosphatidyl-1D-myo-inositol 4-phosphate (1-16:0, 2-18:1) + phosphate | cell envelope | - | INP51 or INP52 or INP53 | -
PI 4-P phosphatase (1-16:0, 2-18:1), cell envelope | 1-phosphatidyl-1D-myo-inositol 4-phosphate (1-16:0, 2-18:1) + H2O => 1-phosphatidyl-1D-myo-inositol (1-16:0, 2-18:1) + phosphate | cell envelope | - | INP52 or INP53 | -
PI phospholipase B (1-16:0, 2-18:1), cell envelope | 1-phosphatidyl-1D-myo-inositol (1-16:0, 2-18:1) + H2O => H+ + oleate + 1-acylglycerophosphoinositol (16:0) | cell envelope | - | PLB3 | -
PI 3,5-P2 phosphatase (1-16:1, 2-18:1), cell envelope | H2O + 1-phosphatidyl-1D-myo-inositol 3,5-bisphosphate (1-16:1, 2-18:1) => phosphate + 1-phosphatidyl-1D-myo-inositol 3-phosphate (1-16:1, 2-18:1) | cell envelope | - | INP52 or INP53 | -
PI 3-P phosphatase (1-16:1, 2-18:1), cell envelope | H2O + 1-phosphatidyl-1D-myo-inositol 3-phosphate (1-16:1, 2-18:1) => 1-phosphatidyl-1D-myo-inositol (1-16:1, 2-18:1) + phosphate | cell envelope | - | INP52 or INP53 | -
phosphatidylinositol 4-kinase (1-16:1, 2-18:1), cell envelope | ATP + 1-phosphatidyl-1D-myo-inositol (1-16:1, 2-18:1) => H+ + ADP + 1-phosphatidyl-1D-myo-inositol 4-phosphate (1-16:1, 2-18:1) | cell envelope | - | LSB6 or STT4 | -
PI 4-P 5-kinase (1-16:1, 2-18:1), cell envelope | ATP + 1-phosphatidyl-1D-myo-inositol 4-phosphate (1-16:1, 2-18:1) => H+ + ADP + 1-phosphatidyl-1D-myo-inositol 4,5-bisphosphate (1-16:1, 2-18:1) | cell envelope | - | MSS4 | -
PI 4,5-P2 phosphatase (1-16:1, 2-18:1), cell envelope | 1-phosphatidyl-1D-myo-inositol 4,5-bisphosphate (1-16:1, 2-18:1) + H2O => 1-phosphatidyl-1D-myo-inositol 4-phosphate (1-16:1, 2-18:1) + phosphate | cell envelope | - | INP51 or INP52 or INP53 | -
PI 4-P phosphatase (1-16:1, 2-18:1), cell envelope | 1-phosphatidyl-1D-myo-inositol 4-phosphate (1-16:1, 2-18:1) + H2O => 1-phosphatidyl-1D-myo-inositol (1-16:1, 2-18:1) + phosphate | cell envelope | - | INP52 or INP53 | -
PI phospholipase B (1-16:1, 2-18:1), cell envelope | 1-phosphatidyl-1D-myo-inositol (1-16:1, 2-18:1) + H2O => H+ + oleate + 1-acylglycerophosphoinositol (16:1) | cell envelope | - | PLB3 | -
PI 3,5-P2 phosphatase (1-18:0, 2-18:1), cell envelope | H2O + 1-phosphatidyl-1D-myo-inositol 3,5-bisphosphate (1-18:0, 2-18:1) => phosphate + 1-phosphatidyl-1D-myo-inositol 3-phosphate (1-18:0, 2-18:1) | cell envelope | - | INP52 or INP53 | -
PI 3-P phosphatase (1-18:0, 2-18:1), cell envelope | H2O + 1-phosphatidyl-1D-myo-inositol 3-phosphate (1-18:0, 2-18:1) => 1-phosphatidyl-1D-myo-inositol (1-18:0, 2-18:1) + phosphate | cell envelope | - | INP52 or INP53 | -
phosphatidylinositol 4-kinase (1-18:0, 2-18:1), cell envelope | ATP + 1-phosphatidyl-1D-myo-inositol (1-18:0, 2-18:1) => H+ + ADP + 1-phosphatidyl-1D-myo-inositol 4-phosphate (1-18:0, 2-18:1) | cell envelope | - | LSB6 or STT4 | -
PI 4-P 5-kinase (1-18:0, 2-18:1), cell envelope | ATP + 1-phosphatidyl-1D-myo-inositol 4-phosphate (1-18:0, 2-18:1) => H+ + ADP + 1-phosphatidyl-1D-myo-inositol 4,5-bisphosphate (1-18:0, 2-18:1) | cell envelope | - | MSS4 | -
PI 4,5-P2 phosphatase (1-18:0, 2-18:1), cell envelope | 1-phosphatidyl-1D-myo-inositol 4,5-bisphosphate (1-18:0, 2-18:1) + H2O => 1-phosphatidyl-1D-myo-inositol 4-phosphate (1-18:0, 2-18:1) + phosphate | cell envelope | - | INP51 or INP52 or INP53 | -
PI 4-P phosphatase (1-18:0, 2-18:1), cell envelope | 1-phosphatidyl-1D-myo-inositol 4-phosphate (1-18:0, 2-18:1) + H2O => 1-phosphatidyl-1D-myo-inositol (1-18:0, 2-18:1) + phosphate | cell envelope | - | INP52 or INP53 | -
PI phospholipase B (1-18:0, 2-18:1), cell envelope | 1-phosphatidyl-1D-myo-inositol (1-18:0, 2-18:1) + H2O => H+ + oleate + 1-acylglycerophosphoinositol (18:0) | cell envelope | - | PLB3 | -
PI 3,5-P2 phosphatase (1-18:1, 2-18:1), cell envelope | H2O + 1-phosphatidyl-1D-myo-inositol 3,5-bisphosphate (1-18:1, 2-18:1) => phosphate + 1-phosphatidyl-1D-myo-inositol 3-phosphate (1-18:1, 2-18:1) | cell envelope | - | INP52 or INP53 | -
PI 3-P phosphatase (1-18:1, 2-18:1), cell envelope | H2O + 1-phosphatidyl-1D-myo-inositol 3-phosphate (1-18:1, 2-18:1) => 1-phosphatidyl-1D-myo-inositol (1-18:1, 2-18:1) + phosphate | cell envelope | - | INP52 or INP53 | -
phosphatidylinositol 4-kinase (1-18:1, 2-18:1), cell envelope | ATP + 1-phosphatidyl-1D-myo-inositol (1-18:1, 2-18:1) => H+ + ADP + 1-phosphatidyl-1D-myo-inositol 4-phosphate (1-18:1, 2-18:1) | cell envelope | - | LSB6 or STT4 | -
PI 4-P 5-kinase (1-18:1, 2-18:1), cell envelope | ATP + 1-phosphatidyl-1D-myo-inositol 4-phosphate (1-18:1, 2-18:1) => H+ + ADP + 1-phosphatidyl-1D-myo-inositol 4,5-bisphosphate (1-18:1, 2-18:1) | cell envelope | - | MSS4 | -
PI 4,5-P2 phosphatase (1-18:1, 2-18:1), cell envelope | 1-phosphatidyl-1D-myo-inositol 4,5-bisphosphate (1-18:1, 2-18:1) + H2O => 1-phosphatidyl-1D-myo-inositol 4-phosphate (1-18:1, 2-18:1) + phosphate | cell envelope | - | INP51 or INP52 or INP53 | -
PI 4-P phosphatase (1-18:1, 2-18:1), cell envelope | 1-phosphatidyl-1D-myo-inositol 4-phosphate (1-18:1, 2-18:1) + H2O => 1-phosphatidyl-1D-myo-inositol (1-18:1, 2-18:1) + phosphate | cell envelope | - | INP52 or INP53 | -
PI phospholipase B (1-18:1, 2-18:1), cell envelope | 1-phosphatidyl-1D-myo-inositol (1-18:1, 2-18:1) + H2O => H+ + oleate + 1-acylglycerophosphoinositol (18:1) | cell envelope | - | PLB3 | -
PI 3,5-P2 phosphatase (1-16:0, 2-16:1), cytoplasm | H2O + 1-phosphatidyl-1D-myo-inositol 3,5-bisphosphate (1-16:0, 2-16:1) => phosphate + 1-phosphatidyl-1D-myo-inositol 3-phosphate (1-16:0, 2-16:1) | cytoplasm | - | INP52 or INP53 | -
PI 3-P phosphatase (1-16:0, 2-16:1), cytoplasm | H2O + 1-phosphatidyl-1D-myo-inositol 3-phosphate (1-16:0, 2-16:1) => phosphate + 1-phosphatidyl-1D-myo-inositol (1-16:0, 2-16:1) | cytoplasm | - | YMR1 or INP52 or INP53 | -
isa 1-phosphatidyl-1D-myo-inositol for PI (1-16:0, 2-16:1) | 1-phosphatidyl-1D-myo-inositol (1-16:0, 2-16:1) => 0.672131 1-phosphatidyl-1D-myo-inositol | cytoplasm | - | - | -
PI 3,5-P2 phosphatase (1-16:1, 2-16:1), cytoplasm | H2O + 1-phosphatidyl-1D-myo-inositol 3,5-bisphosphate (1-16:1, 2-16:1) => phosphate + 1-phosphatidyl-1D-myo-inositol 3-phosphate (1-16:1, 2-16:1) | cytoplasm | - | INP52 or INP53 | -
PI 3-P phosphatase (1-16:1, 2-16:1), cytoplasm | H2O + 1-phosphatidyl-1D-myo-inositol 3-phosphate (1-16:1, 2-16:1) => phosphate + 1-phosphatidyl-1D-myo-inositol (1-16:1, 2-16:1) | cytoplasm | - | YMR1 or INP52 or INP53 | -
isa 1-phosphatidyl-1D-myo-inositol for PI (1-16:1, 2-16:1) | 1-phosphatidyl-1D-myo-inositol (1-16:1, 2-16:1) => 0.672131 1-phosphatidyl-1D-myo-inositol | cytoplasm | - | - | -
PI 3,5-P2 phosphatase (1-18:0, 2-16:1), cytoplasm | H2O + 1-phosphatidyl-1D-myo-inositol 3,5-bisphosphate (1-18:0, 2-16:1) => phosphate + 1-phosphatidyl-1D-myo-inositol 3-phosphate (1-18:0, 2-16:1) | cytoplasm | - | INP52 or INP53 | -
PI 3-P phosphatase (1-18:0, 2-16:1), cytoplasm | H2O + 1-phosphatidyl-1D-myo-inositol 3-phosphate (1-18:0, 2-16:1) => phosphate + 1-phosphatidyl-1D-myo-inositol (1-18:0, 2-16:1) | cytoplasm | - | YMR1 or INP52 or INP53 | -
isa 1-phosphatidyl-1D-myo-inositol for PI (1-18:0, 2-16:1) | 1-phosphatidyl-1D-myo-inositol (1-18:0, 2-16:1) => 0.704918 1-phosphatidyl-1D-myo-inositol | cytoplasm | - | - | -
PI 3,5-P2 phosphatase (1-18:1, 2-16:1), cytoplasm | H2O + 1-phosphatidyl-1D-myo-inositol 3,5-bisphosphate (1-18:1, 2-16:1) => phosphate + 1-phosphatidyl-1D-myo-inositol 3-phosphate (1-18:1, 2-16:1) | cytoplasm | - | INP52 or INP53 | -
PI 3-P phosphatase (1-18:1, 2-16:1), cytoplasm | H2O + 1-phosphatidyl-1D-myo-inositol 3-phosphate (1-18:1, 2-16:1) => phosphate + 1-phosphatidyl-1D-myo-inositol (1-18:1, 2-16:1) | cytoplasm | - | YMR1 or INP52 or INP53 | -
isa 1-phosphatidyl-1D-myo-inositol for PI (1-18:1, 2-16:1) | 1-phosphatidyl-1D-myo-inositol (1-18:1, 2-16:1) => 0.704918 1-phosphatidyl-1D-myo-inositol | cytoplasm | - | - | -
PI 3,5-P2 phosphatase (1-16:0, 2-18:1), cytoplasm | H2O + 1-phosphatidyl-1D-myo-inositol 3,5-bisphosphate (1-16:0, 2-18:1) => phosphate + 1-phosphatidyl-1D-myo-inositol 3-phosphate (1-16:0, 2-18:1) | cytoplasm | - | INP52 or INP53 | -
PI 3-P phosphatase (1-16:0, 2-18:1), cytoplasm | H2O + 1-phosphatidyl-1D-myo-inositol 3-phosphate (1-16:0, 2-18:1) => phosphate + 1-phosphatidyl-1D-myo-inositol (1-16:0, 2-18:1) | cytoplasm | - | YMR1 or INP52 or INP53 | -
isa 1-phosphatidyl-1D-myo-inositol for PI (1-16:0, 2-18:1) | 1-phosphatidyl-1D-myo-inositol (1-16:0, 2-18:1) => 0.704918 1-phosphatidyl-1D-myo-inositol | cytoplasm | - | - | -
PI 3,5-P2 phosphatase (1-16:1, 2-18:1), cytoplasm | H2O + 1-phosphatidyl-1D-myo-inositol 3,5-bisphosphate (1-16:1, 2-18:1) => phosphate + 1-phosphatidyl-1D-myo-inositol 3-phosphate (1-16:1, 2-18:1) | cytoplasm | - | INP52 or INP53 | -
PI 3-P phosphatase (1-16:1, 2-18:1), cytoplasm | H2O + 1-phosphatidyl-1D-myo-inositol 3-phosphate (1-16:1, 2-18:1) => phosphate + 1-phosphatidyl-1D-myo-inositol (1-16:1, 2-18:1) | cytoplasm | - | YMR1 or INP52 or INP53 | -
isa 1-phosphatidyl-1D-myo-inositol for PI (1-16:1, 2-18:1) | 1-phosphatidyl-1D-myo-inositol (1-16:1, 2-18:1) => 0.704918 1-phosphatidyl-1D-myo-inositol | cytoplasm | - | - | -
PI 3,5-P2 phosphatase (1-18:0, 2-18:1), cytoplasm | H2O + 1-phosphatidyl-1D-myo-inositol 3,5-bisphosphate (1-18:0, 2-18:1) => phosphate + 1-phosphatidyl-1D-myo-inositol 3-phosphate (1-18:0, 2-18:1) | cytoplasm | - | INP52 or INP53 | -
PI 3-P phosphatase (1-18:0, 2-18:1), cytoplasm | H2O + 1-phosphatidyl-1D-myo-inositol 3-phosphate (1-18:0, 2-18:1) => phosphate + 1-phosphatidyl-1D-myo-inositol (1-18:0, 2-18:1) | cytoplasm | - | YMR1 or INP52 or INP53 | -
isa 1-phosphatidyl-1D-myo-inositol for PI (1-18:0, 2-18:1) | 1-phosphatidyl-1D-myo-inositol (1-18:0, 2-18:1) => 0.737705 1-phosphatidyl-1D-myo-inositol | cytoplasm | - | - | -
PI 3,5-P2 phosphatase (1-18:1, 2-18:1), cytoplasm | H2O + 1-phosphatidyl-1D-myo-inositol 3,5-bisphosphate (1-18:1, 2-18:1) => phosphate + 1-phosphatidyl-1D-myo-inositol 3-phosphate (1-18:1, 2-18:1) | cytoplasm | - | INP52 or INP53 | -
PI 3-P phosphatase (1-18:1, 2-18:1), cytoplasm | H2O + 1-phosphatidyl-1D-myo-inositol 3-phosphate (1-18:1, 2-18:1) => phosphate + 1-phosphatidyl-1D-myo-inositol (1-18:1, 2-18:1) | cytoplasm | - | YMR1 or INP52 or INP53 | -
isa 1-phosphatidyl-1D-myo-inositol for PI (1-18:1, 2-18:1) | 1-phosphatidyl-1D-myo-inositol (1-18:1, 2-18:1) => 0.737705 1-phosphatidyl-1D-myo-inositol | cytoplasm | - | - | -
PI 4,5-P2 phosphatase (1-16:0, 2-16:1), cytoplasm | H2O + 1-phosphatidyl-1D-myo-inositol 4,5-bisphosphate (1-16:0, 2-16:1) => phosphate + 1-phosphatidyl-1D-myo-inositol 4-phosphate (1-16:0, 2-16:1) | cytoplasm | - | INP51 or INP52 or INP53 | -
PI 4-P phosphatase (1-16:0, 2-16:1), cytoplasm | H2O + 1-phosphatidyl-1D-myo-inositol 4-phosphate (1-16:0, 2-16:1) => phosphate + 1-phosphatidyl-1D-myo-inositol (1-16:0, 2-16:1) | cytoplasm | - | INP52 or INP53 | -
PI 4,5-P2 phosphatase (1-16:1, 2-16:1), cytoplasm | H2O + 1-phosphatidyl-1D-myo-inositol 4,5-bisphosphate (1-16:1, 2-16:1) => phosphate + 1-phosphatidyl-1D-myo-inositol 4-phosphate (1-16:1, 2-16:1) | cytoplasm | - | INP51 or INP52 or INP53 | -
PI 4-P phosphatase (1-16:1, 2-16:1), cytoplasm | H2O + 1-phosphatidyl-1D-myo-inositol 4-phosphate (1-16:1, 2-16:1) => phosphate + 1-phosphatidyl-1D-myo-inositol (1-16:1, 2-16:1) | cytoplasm | - | INP52 or INP53 | -
PI 4,5-P2 phosphatase (1-18:0, 2-16:1), cytoplasm | H2O + 1-phosphatidyl-1D-myo-inositol 4,5-bisphosphate (1-18:0, 2-16:1) => phosphate + 1-phosphatidyl-1D-myo-inositol 4-phosphate (1-18:0, 2-16:1) | cytoplasm | - | INP51 or INP52 or INP53 | -
PI 4-P phosphatase (1-18:0, 2-16:1), cytoplasm | H2O + 1-phosphatidyl-1D-myo-inositol 4-phosphate (1-18:0, 2-16:1) => phosphate + 1-phosphatidyl-1D-myo-inositol (1-18:0, 2-16:1) | cytoplasm | - | INP52 or INP53 | -
PI 4,5-P2 phosphatase (1-18:1, 2-16:1), cytoplasm | H2O + 1-phosphatidyl-1D-myo-inositol 4,5-bisphosphate (1-18:1, 2-16:1) => phosphate + 1-phosphatidyl-1D-myo-inositol 4-phosphate (1-18:1, 2-16:1) | cytoplasm | - | INP51 or INP52 or INP53 | -
PI 4-P phosphatase (1-18:1, 2-16:1), cytoplasm | H2O + 1-phosphatidyl-1D-myo-inositol 4-phosphate (1-18:1, 2-16:1) => phosphate + 1-phosphatidyl-1D-myo-inositol (1-18:1, 2-16:1) | cytoplasm | - | INP52 or INP53 | -
PI 4,5-P2 phosphatase (1-16:0, 2-18:1), cytoplasm | H2O + 1-phosphatidyl-1D-myo-inositol 4,5-bisphosphate (1-16:0, 2-18:1) => phosphate + 1-phosphatidyl-1D-myo-inositol 4-phosphate (1-16:0, 2-18:1) | cytoplasm | - | INP51 or INP52 or INP53 | -
PI 4-P phosphatase (1-16:0, 2-18:1), cytoplasm | H2O + 1-phosphatidyl-1D-myo-inositol 4-phosphate (1-16:0, 2-18:1) => phosphate + 1-phosphatidyl-1D-myo-inositol (1-16:0, 2-18:1) | cytoplasm | - | INP52 or INP53 | -
PI 4,5-P2 phosphatase (1-16:1, 2-18:1), cytoplasm | H2O + 1-phosphatidyl-1D-myo-inositol 4,5-bisphosphate (1-16:1, 2-18:1) => phosphate + 1-phosphatidyl-1D-myo-inositol 4-phosphate (1-16:1, 2-18:1) | cytoplasm | - | INP51 or INP52 or INP53 | -
PI 4-P phosphatase (1-16:1, 2-18:1), cytoplasm | H2O + 1-phosphatidyl-1D-myo-inositol 4-phosphate (1-16:1, 2-18:1) => phosphate + 1-phosphatidyl-1D-myo-inositol (1-16:1, 2-18:1) | cytoplasm | - | INP52 or INP53 | -
PI 4,5-P2 phosphatase (1-18:0, 2-18:1), cytoplasm | H2O + 1-phosphatidyl-1D-myo-inositol 4,5-bisphosphate (1-18:0, 2-18:1) => phosphate + 1-phosphatidyl-1D-myo-inositol 4-phosphate (1-18:0, 2-18:1) | cytoplasm | - | INP51 or INP52 or INP53 | -
PI 4-P phosphatase (1-18:0, 2-18:1), cytoplasm | H2O + 1-phosphatidyl-1D-myo-inositol 4-phosphate (1-18:0, 2-18:1) => phosphate + 1-phosphatidyl-1D-myo-inositol (1-18:0, 2-18:1) | cytoplasm | - | INP52 or INP53 | -
PI 4,5-P2 phosphatase (1-18:1, 2-18:1), cytoplasm | H2O + 1-phosphatidyl-1D-myo-inositol 4,5-bisphosphate (1-18:1, 2-18:1) => phosphate + 1-phosphatidyl-1D-myo-inositol 4-phosphate (1-18:1, 2-18:1) | cytoplasm | - | INP51 or INP52 or INP53 | -
PI 4-P phosphatase (1-18:1, 2-18:1), cytoplasm | H2O + 1-phosphatidyl-1D-myo-inositol 4-phosphate (1-18:1, 2-18:1) => phosphate + 1-phosphatidyl-1D-myo-inositol (1-18:1, 2-18:1) | cytoplasm | - | INP52 or INP53 | -
PI 4,5-P2 phosphatase (1-16:0, 2-16:1), ER membrane | H2O + 1-phosphatidyl-1D-myo-inositol 4,5-bisphosphate (1-16:0, 2-16:1) => phosphate + 1-phosphatidyl-1D-myo-inositol 4-phosphate (1-16:0, 2-16:1) | endoplasmic reticulum membrane | - | INP54 | -
PI 4-P phosphatase (1-16:0, 2-16:1), ER membrane | H2O + 1-phosphatidyl-1D-myo-inositol 4-phosphate (1-16:0, 2-16:1) => phosphate + 1-phosphatidyl-1D-myo-inositol (1-16:0, 2-16:1) | endoplasmic reticulum membrane | - | SAC1 | -
PI 4,5-P2 phosphatase (1-16:1, 2-16:1), ER membrane | H2O + 1-phosphatidyl-1D-myo-inositol 4,5-bisphosphate (1-16:1, 2-16:1) => phosphate + 1-phosphatidyl-1D-myo-inositol 4-phosphate (1-16:1, 2-16:1) | endoplasmic reticulum membrane | - | INP54 | -
PI 4-P phosphatase (1-16:1, 2-16:1), ER membrane | H2O + 1-phosphatidyl-1D-myo-inositol 4-phosphate (1-16:1, 2-16:1) => phosphate + 1-phosphatidyl-1D-myo-inositol (1-16:1, 2-16:1) | endoplasmic reticulum membrane | - | SAC1 | -
PI 4,5-P2 phosphatase (1-18:0, 2-16:1), ER membrane | H2O + 1-phosphatidyl-1D-myo-inositol 4,5-bisphosphate (1-18:0, 2-16:1) => phosphate + 1-phosphatidyl-1D-myo-inositol 4-phosphate (1-18:0, 2-16:1) | endoplasmic reticulum membrane | - | INP54 | -
PI 4-P phosphatase (1-18:0, 2-16:1), ER membrane | H2O + 1-phosphatidyl-1D-myo-inositol 4-phosphate (1-18:0, 2-16:1) => phosphate + 1-phosphatidyl-1D-myo-inositol (1-18:0, 2-16:1) | endoplasmic reticulum membrane | - | SAC1 | -
PI 4,5-P2 phosphatase (1-18:1, 2-16:1), ER membrane | H2O + 1-phosphatidyl-1D-myo-inositol 4,5-bisphosphate (1-18:1, 2-16:1) => phosphate + 1-phosphatidyl-1D-myo-inositol 4-phosphate (1-18:1, 2-16:1) | endoplasmic reticulum membrane | - | INP54 | -
PI 4-P phosphatase (1-18:1, 2-16:1), ER membrane | H2O + 1-phosphatidyl-1D-myo-inositol 4-phosphate (1-18:1, 2-16:1) => phosphate + 1-phosphatidyl-1D-myo-inositol (1-18:1, 2-16:1) | endoplasmic reticulum membrane | - | SAC1 | -
PI 4,5-P2 phosphatase (1-16:0, 2-18:1), ER membrane | H2O + 1-phosphatidyl-1D-myo-inositol 4,5-bisphosphate (1-16:0, 2-18:1) => phosphate + 1-phosphatidyl-1D-myo-inositol 4-phosphate (1-16:0, 2-18:1) | endoplasmic reticulum membrane | - | INP54 | -
PI 4-P phosphatase (1-16:0, 2-18:1), ER membrane | H2O + 1-phosphatidyl-1D-myo-inositol 4-phosphate (1-16:0, 2-18:1) => phosphate + 1-phosphatidyl-1D-myo-inositol (1-16:0, 2-18:1) | endoplasmic reticulum membrane | - | SAC1 | -
PI 4,5-P2 phosphatase (1-16:1, 2-18:1), ER membrane | H2O + 1-phosphatidyl-1D-myo-inositol 4,5-bisphosphate (1-16:1, 2-18:1) => phosphate + 1-phosphatidyl-1D-myo-inositol 4-phosphate (1-16:1, 2-18:1) | endoplasmic reticulum membrane | - | INP54 | -
PI 4-P phosphatase (1-16:1, 2-18:1), ER membrane | H2O + 1-phosphatidyl-1D-myo-inositol 4-phosphate (1-16:1, 2-18:1) => phosphate + 1-phosphatidyl-1D-myo-inositol (1-16:1, 2-18:1) | endoplasmic reticulum membrane | - | SAC1 | -
PI 4,5-P2 phosphatase (1-18:0, 2-18:1), ER membrane | H2O + 1-phosphatidyl-1D-myo-inositol 4,5-bisphosphate (1-18:0, 2-18:1) => phosphate + 1-phosphatidyl-1D-myo-inositol 4-phosphate (1-18:0, 2-18:1) | endoplasmic reticulum membrane | - | INP54 | -
PI 4-P phosphatase (1-18:0, 2-18:1), ER membrane | H2O + 1-phosphatidyl-1D-myo-inositol 4-phosphate (1-18:0, 2-18:1) => phosphate + 1-phosphatidyl-1D-myo-inositol (1-18:0, 2-18:1) | endoplasmic reticulum membrane | - | SAC1 | -
PI 4,5-P2 phosphatase (1-18:1, 2-18:1), ER membrane | H2O + 1-phosphatidyl-1D-myo-inositol 4,5-bisphosphate (1-18:1, 2-18:1) => phosphate + 1-phosphatidyl-1D-myo-inositol 4-phosphate (1-18:1, 2-18:1) | endoplasmic reticulum membrane | - | INP54 | -
PI 4-P phosphatase (1-18:1, 2-18:1), ER membrane | H2O + 1-phosphatidyl-1D-myo-inositol 4-phosphate (1-18:1, 2-18:1) => phosphate + 1-phosphatidyl-1D-myo-inositol (1-18:1, 2-18:1) | endoplasmic reticulum membrane | - | SAC1 | -
lysoPA phosphatase (16:0), cytoplasm | H2O + 1-acyl-sn-glycerol 3-phosphate (16:0) => phosphate + 1-monoglyceride (16:0) | cytoplasm | - | PHM8 | -
lysoPA phosphatase (16:1), cytoplasm | H2O + 1-acyl-sn-glycerol 3-phosphate (16:1) => phosphate + 1-monoglyceride (16:1) | cytoplasm | - | PHM8 | -
lysoPA phosphatase (18:0), cytoplasm | H2O + 1-acyl-sn-glycerol 3-phosphate (18:0) => phosphate + 1-monoglyceride (18:0) | cytoplasm | - | PHM8 | -
lysoPA phosphatase (18:1), cytoplasm | H2O + 1-acyl-sn-glycerol 3-phosphate (18:1) => phosphate + 1-monoglyceride (18:1) | cytoplasm | - | PHM8 | -
lysoPA phosphatase (16:0), vacuolar membrane | H2O + 1-acyl-sn-glycerol 3-phosphate (16:0) => phosphate + 1-monoglyceride (16:0) | vacuolar membrane | - | DPP1 | -
lysoPA phosphatase (16:1), vacuolar membrane | H2O + 1-acyl-sn-glycerol 3-phosphate (16:1) => phosphate + 1-monoglyceride (16:1) | vacuolar membrane | - | DPP1 | -
lysoPA phosphatase (18:0), vacuolar membrane | H2O + 1-acyl-sn-glycerol 3-phosphate (18:0) => phosphate + 1-monoglyceride (18:0) | vacuolar membrane | - | DPP1 | -
lysoPA phosphatase (18:1), vacuolar membrane | H2O + 1-acyl-sn-glycerol 3-phosphate (18:1) => phosphate + 1-monoglyceride (18:1) | vacuolar membrane | - | DPP1 | -
lysoPA phosphatase (16:0), Golgi membrane | H2O + 1-acyl-sn-glycerol 3-phosphate (16:0) => phosphate + 1-monoglyceride (16:0) | golgi membrane | - | LPP1 | -
lysoPA phosphatase (16:1), Golgi membrane | H2O + 1-acyl-sn-glycerol 3-phosphate (16:1) => phosphate + 1-monoglyceride (16:1) | golgi membrane | - | LPP1 | -
lysoPA phosphatase (18:0), Golgi membrane | H2O + 1-acyl-sn-glycerol 3-phosphate (18:0) => phosphate + 1-monoglyceride (18:0) | golgi membrane | - | LPP1 | -
lysoPA phosphatase (18:1), Golgi membrane | H2O + 1-acyl-sn-glycerol 3-phosphate (18:1) => phosphate + 1-monoglyceride (18:1) | golgi membrane | - | LPP1 | -
ergosteryl ester hydrolase (16:1), lipid particle | ergosteryl palmitoleate + H2O => ergosterol + H+ + palmitoleate | lipid particle | - | TGL1 or YEH1 | -
fatty-acid--CoA ligase (hexadecenoate), lipid particle | CoA + ATP + palmitoleate <=> diphosphate + AMP + palmitoleoyl-CoA | lipid particle | - | FAA4 or FAA1 | -
glycerol-3-phosphate acyltransferase (16:1), lipid particle | glycerol 3-phosphate + palmitoleoyl-CoA => CoA + 1-acyl-sn-glycerol 3-phosphate (16:1) | lipid particle | - | GPT2 | -
1-acyl-sn-glycerol-3-phosphate acyltransferase (1-16:1, 2-18:1), lipid particle | oleoyl-CoA + 1-acyl-sn-glycerol 3-phosphate (16:1) => CoA + phosphatidate (1-16:1, 2-18:1) | lipid particle | - | SLC1 or TGL4 or TGL5 | -
dihydroxyacetone phosphate acyltransferase (16:1), lipid particle | dihydroxyacetone phosphate + palmitoleoyl-CoA => CoA + acylglycerone phosphate (16:1) | lipid particle | - | GPT2 | -
acyl dhap reductase (16:1), lipid particle | H+ + acylglycerone phosphate (16:1) + NADPH => 1-acyl-sn-glycerol 3-phosphate (16:1) + NADP(+) | lipid particle | - | AYR1 | -
diacylglycerol acyltransferase (1-16:0, 2-16:1, 3-16:1), lipid particle | palmitoleoyl-CoA + diglyceride (1-16:0, 2-16:1) => CoA + triglyceride (1-16:0, 2-16:1, 3-16:1) | lipid particle | - | DGA1 | -
TAG lipase (1-16:0, 2-16:1, 3-16:1), lipid particle | triglyceride (1-16:0, 2-16:1, 3-16:1) + H2O => H+ + palmitoleate + diglyceride (1-16:0, 2-16:1) | lipid particle | - | LDH1 or TGL4 or TGL3 or TGL5 | -
diacylglycerol acyltransferase (1-16:0, 2-16:1, 3-16:0), lipid particle | palmitoyl-CoA + diglyceride (1-16:0, 2-16:1) => CoA + triglyceride (1-16:0, 2-16:1, 3-16:0) | lipid particle | - | DGA1 | -
TAG lipase (1-16:0, 2-16:1, 3-16:0), lipid particle | triglyceride (1-16:0, 2-16:1, 3-16:0) + H2O => H+ + palmitate + diglyceride (1-16:0, 2-16:1) | lipid particle | - | LDH1 or TGL4 or TGL3 or TGL5 | -
fatty-acid--CoA ligase (hexadecanoate), lipid particle | CoA + ATP + palmitate <=> diphosphate + AMP + palmitoyl-CoA | lipid particle | - | FAA4 or FAA1 | -
glycerol-3-phosphate acyltransferase (16:0), lipid particle | glycerol 3-phosphate + palmitoyl-CoA => CoA + 1-acyl-sn-glycerol 3-phosphate (16:0) | lipid particle | - | GPT2 | -
1-acyl-sn-glycerol-3-phosphate acyltransferase (1-16:0, 2-18:1), lipid particle | oleoyl-CoA + 1-acyl-sn-glycerol 3-phosphate (16:0) => CoA + phosphatidate (1-16:0, 2-18:1) | lipid particle | - | SLC1 or TGL4 or TGL5 | -
dihydroxyacetone phosphate acyltransferase (16:0), lipid particle | dihydroxyacetone phosphate + palmitoyl-CoA => CoA + acylglycerone phosphate (16:0) | lipid particle | - | GPT2 | -
acyl dhap reductase (16:0), lipid particle | H+ + acylglycerone phosphate (16:0) + NADPH => 1-acyl-sn-glycerol 3-phosphate (16:0) + NADP(+) | lipid particle | - | AYR1 | -
diacylglycerol acyltransferase (1-16:0, 2-18:1, 3-16:0), lipid particle | palmitoyl-CoA + diglyceride (1-16:0, 2-18:1) => CoA + triglyceride (1-16:0, 2-18:1, 3-16:0) | lipid particle | - | DGA1 | -
TAG lipase (1-16:0, 2-18:1, 3-16:0), lipid particle | triglyceride (1-16:0, 2-18:1, 3-16:0) + H2O => H+ + palmitate + diglyceride (1-16:0, 2-18:1) | lipid particle | - | LDH1 or TGL4 or TGL3 or TGL5 | -
diacylglycerol acyltransferase (1-16:0, 2-18:1, 3-16:1), lipid particle | palmitoleoyl-CoA + diglyceride (1-16:0, 2-18:1) => CoA + triglyceride (1-16:0, 2-18:1, 3-16:1) | lipid particle | - | DGA1 | -
TAG lipase (1-16:0, 2-18:1, 3-16:1), lipid particle | triglyceride (1-16:0, 2-18:1, 3-16:1) + H2O => H+ + palmitoleate + diglyceride (1-16:0, 2-18:1) | lipid particle | - | LDH1 or TGL4 or TGL3 or TGL5 | -
diacylglycerol acyltransferase (1-16:0, 2-18:1, 3-18:0), lipid particle | stearoyl-CoA + diglyceride (1-16:0, 2-18:1) => CoA + triglyceride (1-16:0, 2-18:1, 3-18:0) | lipid particle | - | DGA1 | -
TAG lipase (1-16:0, 2-18:1, 3-18:0), lipid particle | triglyceride (1-16:0, 2-18:1, 3-18:0) + H2O => H+ + stearate + diglyceride (1-16:0, 2-18:1) | lipid particle | - | LDH1 or TGL4 or TGL3 or TGL5 | -
fatty-acid--CoA ligase (octadecanoate), lipid particle | CoA + ATP + stearate <=> diphosphate + AMP + stearoyl-CoA | lipid particle | - | FAA4 or FAA1 | -
glycerol-3-phosphate acyltransferase (18:0), lipid particle | glycerol 3-phosphate + stearoyl-CoA => CoA + 1-acyl-sn-glycerol 3-phosphate (18:0) | lipid particle | - | GPT2 | -
1-acyl-sn-glycerol-3-phosphate acyltransferase (1-18:0, 2-18:1), lipid particle | oleoyl-CoA + 1-acyl-sn-glycerol 3-phosphate (18:0) => CoA + phosphatidate (1-18:0, 2-18:1) | lipid particle | - | SLC1 or TGL4 or TGL5 | -
dihydroxyacetone phosphate acyltransferase (18:0), lipid particle | dihydroxyacetone phosphate + stearoyl-CoA => CoA + acylglycerone phosphate (18:0) | lipid particle | - | GPT2 | -
acyl dhap reductase (18:0), lipid particle | H+ + acylglycerone phosphate (18:0) + NADPH => 1-acyl-sn-glycerol 3-phosphate (18:0) + NADP(+) | lipid particle | - | AYR1 | -
diacylglycerol acyltransferase (1-16:0, 2-16:1, 3-18:0), lipid particle | stearoyl-CoA + diglyceride (1-16:0, 2-16:1) => CoA + triglyceride (1-16:0, 2-16:1, 3-18:0) | lipid particle | - | DGA1 | -
TAG lipase (1-16:0, 2-16:1, 3-18:0), lipid particle | triglyceride (1-16:0, 2-16:1, 3-18:0) + H2O => H+ + stearate + diglyceride (1-16:0, 2-16:1) | lipid particle | - | LDH1 or TGL4 or TGL3 or TGL5 | -
diacylglycerol acyltransferase (1-16:0, 2-16:1, 3-18:1), lipid particle | oleoyl-CoA + diglyceride (1-16:0, 2-16:1) => CoA + triglyceride (1-16:0, 2-16:1, 3-18:1) | lipid particle | - | DGA1 | -
TAG lipase (1-16:0, 2-16:1, 3-18:1), lipid particle | triglyceride (1-16:0, 2-16:1, 3-18:1) + H2O => H+ + oleate + diglyceride (1-16:0, 2-16:1) | lipid particle | - | LDH1 or TGL4 or TGL3 or TGL5 | -
fatty-acid--CoA ligase (octadecenoate), lipid particle | CoA + ATP + oleate <=> diphosphate + AMP + oleoyl-CoA | lipid particle | - | FAA4 or FAA1 | -
glycerol-3-phosphate acyltransferase (18:1), lipid particle | glycerol 3-phosphate + oleoyl-CoA => CoA + 1-acyl-sn-glycerol 3-phosphate (18:1) | lipid particle | - | GPT2 | -
1-acyl-sn-glycerol-3-phosphate acyltransferase (1-18:1, 2-18:1), lipid particle | oleoyl-CoA + 1-acyl-sn-glycerol 3-phosphate (18:1) => CoA + phosphatidate (1-18:1, 2-18:1) | lipid particle | - | SLC1 or TGL4 or TGL5 | -
dihydroxyacetone phosphate acyltransferase (18:1), lipid particle | dihydroxyacetone phosphate + oleoyl-CoA => CoA + acylglycerone phosphate (18:1) | lipid particle | - | GPT2 | -
acyl dhap reductase (18:1), lipid particle | H+ + acylglycerone phosphate (18:1) + NADPH => 1-acyl-sn-glycerol 3-phosphate (18:1) + NADP(+) | lipid particle | - | AYR1 | -
diacylglycerol acyltransferase (1-16:0, 2-18:1, 3-18:1), lipid particle | oleoyl-CoA + diglyceride (1-16:0, 2-18:1) => CoA + triglyceride (1-16:0, 2-18:1, 3-18:1) | lipid particle | - | DGA1 | -
TAG lipase (1-16:0, 2-18:1, 3-18:1), lipid particle | triglyceride (1-16:0, 2-18:1, 3-18:1) + H2O => H+ + oleate + diglyceride (1-16:0, 2-18:1) | lipid particle | - | LDH1 or TGL4 or TGL3 or TGL5 | -
DAG lipase (1-16:0, 2-18:1), lipid particle | diglyceride (1-16:0, 2-18:1) + H2O => H+ + oleate + 1-monoglyceride (16:0) | lipid particle | - | TGL3 | -
MAG lipase (1-16:0), lipid particle | H2O + 1-monoglyceride (16:0) => H+ + palmitate + glycerol | lipid particle | - | YJU3 | -
diacylglycerol acyltransferase (1-16:1, 2-16:1, 3-18:1), lipid particle | oleoyl-CoA + diglyceride (1-16:1, 2-16:1) => CoA + triglyceride (1-16:1, 2-16:1, 3-18:1) | lipid particle | - | DGA1 | -
TAG lipase (1-16:1, 2-16:1, 3-18:1), lipid particle | triglyceride (1-16:1, 2-16:1, 3-18:1) + H2O => H+ + oleate + diglyceride (1-16:1, 2-16:1) | lipid particle | - | LDH1 or TGL4 or TGL3 or TGL5 | -
diacylglycerol acyltransferase (1-16:1, 2-16:1, 3-16:0), lipid particle | palmitoyl-CoA + diglyceride (1-16:1, 2-16:1) => CoA + triglyceride (1-16:1, 2-16:1, 3-16:0) | lipid particle | - | DGA1 | -
TAG lipase (1-16:1, 2-16:1, 3-16:0), lipid particle | triglyceride (1-16:1, 2-16:1, 3-16:0) + H2O => H+ + palmitate + diglyceride (1-16:1, 2-16:1) | lipid particle | - | LDH1 or TGL4 or TGL3 or TGL5 | -
diacylglycerol acyltransferase (1-16:1, 2-16:1, 3-16:1), lipid particle | palmitoleoyl-CoA + diglyceride (1-16:1, 2-16:1) => CoA + triglyceride (1-16:1, 2-16:1, 3-16:1) | lipid particle | - | DGA1 | -
TAG lipase (1-16:1, 2-16:1, 3-16:1), lipid particle | triglyceride (1-16:1, 2-16:1, 3-16:1) + H2O => H+ + palmitoleate + diglyceride (1-16:1, 2-16:1) | lipid particle | - | LDH1 or TGL4 or TGL3 or TGL5 | -
diacylglycerol acyltransferase (1-16:1, 2-16:1, 3-18:0), lipid particle | stearoyl-CoA + diglyceride (1-16:1, 2-16:1) => CoA + triglyceride (1-16:1, 2-16:1, 3-18:0) | lipid particle | - | DGA1 | -
TAG lipase (1-16:1, 2-16:1, 3-18:0), lipid particle | triglyceride (1-16:1, 2-16:1, 3-18:0) + H2O => H+ + stearate + diglyceride (1-16:1, 2-16:1) | lipid particle | - | LDH1 or TGL4 or TGL3 or TGL5 | -
DAG lipase (1-16:1, 2-16:1), lipid particle | diglyceride (1-16:1, 2-16:1) + H2O => H+ + palmitoleate + 1-monoglyceride (16:1) | lipid particle | - | TGL3 | -
MAG lipase (1-16:1), lipid particle | H2O + 1-monoglyceride (16:1) => H+ + palmitoleate + glycerol | lipid particle | - | YJU3 | -
diacylglycerol acyltransferase (1-16:1, 2-18:1, 3-18:1), lipid particle | oleoyl-CoA + diglyceride (1-16:1, 2-18:1) => CoA + triglyceride (1-16:1, 2-18:1, 3-18:1) | lipid particle | - | DGA1 | -
TAG lipase (1-16:1, 2-18:1, 3-18:1), lipid particle | triglyceride (1-16:1, 2-18:1, 3-18:1) + H2O => H+ + oleate + diglyceride (1-16:1, 2-18:1) | lipid particle | - | LDH1 or TGL4 or TGL3 or TGL5 | -
diacylglycerol acyltransferase (1-16:1, 2-18:1, 3-16:0), lipid particle | palmitoyl-CoA + diglyceride (1-16:1, 2-18:1) => CoA + triglyceride (1-16:1, 2-18:1, 3-16:0) | lipid particle | - | DGA1 | -
TAG lipase (1-16:1, 2-18:1, 3-16:0), lipid particle | triglyceride (1-16:1, 2-18:1, 3-16:0) + H2O => H+ + palmitate + diglyceride (1-16:1, 2-18:1) | lipid particle | - | LDH1 or TGL4 or TGL3 or TGL5 | -
diacylglycerol acyltransferase (1-16:1, 2-18:1, 3-16:1), lipid particle | palmitoleoyl-CoA + diglyceride (1-16:1, 2-18:1) => CoA + triglyceride (1-16:1, 2-18:1, 3-16:1) | lipid particle | - | DGA1 | -
TAG lipase (1-16:1, 2-18:1, 3-16:1), lipid particle | triglyceride (1-16:1, 2-18:1, 3-16:1) + H2O => H+ + palmitoleate + diglyceride (1-16:1, 2-18:1) | lipid particle | - | LDH1 or TGL4 or TGL3 or TGL5 | -
diacylglycerol acyltransferase (1-16:1, 2-18:1, 3-18:0), lipid particle | stearoyl-CoA + diglyceride (1-16:1, 2-18:1) => CoA + triglyceride (1-16:1, 2-18:1, 3-18:0) | lipid particle | - | DGA1 | -
TAG lipase (1-16:1, 2-18:1, 3-18:0), lipid particle | triglyceride (1-16:1, 2-18:1, 3-18:0) + H2O => H+ + stearate + diglyceride (1-16:1, 2-18:1) | lipid particle | - | LDH1 or TGL4 or TGL3 or TGL5 | -
DAG lipase (1-16:1, 2-18:1), lipid particle | diglyceride (1-16:1, 2-18:1) + H2O => H+ + oleate + 1-monoglyceride (16:1) | lipid particle | - | TGL3 | -
diacylglycerol acyltransferase (1-18:0, 2-16:1, 3-18:1), lipid particle | oleoyl-CoA + diglyceride (1-18:0, 2-16:1) => CoA + triglyceride (1-18:0, 2-16:1, 3-18:1) | lipid particle | - | DGA1 | -
TAG lipase (1-18:0, 2-16:1, 3-18:1), lipid particle | triglyceride (1-18:0, 2-16:1, 3-18:1) + H2O => H+ + oleate + diglyceride (1-18:0, 2-16:1) | lipid particle | - | LDH1 or TGL4 or TGL3 or TGL5 | -
diacylglycerol acyltransferase (1-18:0, 2-16:1, 3-16:0), lipid particle | palmitoyl-CoA + diglyceride (1-18:0, 2-16:1) => CoA + triglyceride (1-18:0, 2-16:1, 3-16:0) | lipid particle | - | DGA1 | -
TAG lipase (1-18:0, 2-16:1, 3-16:0), lipid particle | triglyceride (1-18:0, 2-16:1, 3-16:0) + H2O => H+ + palmitate + diglyceride (1-18:0, 2-16:1) | lipid particle | - | LDH1 or TGL4 or TGL3 or TGL5 | -
diacylglycerol acyltransferase (1-18:0, 2-16:1, 3-16:1), lipid particle | palmitoleoyl-CoA + diglyceride (1-18:0, 2-16:1) => CoA + triglyceride (1-18:0, 2-16:1, 3-16:1) | lipid particle | - | DGA1 | -
TAG lipase (1-18:0, 2-16:1, 3-16:1), lipid particle | triglyceride (1-18:0, 2-16:1, 3-16:1) + H2O => H+ + palmitoleate + diglyceride (1-18:0, 2-16:1) | lipid particle | - | LDH1 or TGL4 or TGL3 or TGL5 | -
diacylglycerol acyltransferase (1-18:0, 2-16:1, 3-18:0), lipid particle | stearoyl-CoA + diglyceride (1-18:0, 2-16:1) => CoA + triglyceride (1-18:0, 2-16:1, 3-18:0) | lipid particle | - | DGA1 | -
TAG lipase (1-18:0, 2-16:1, 3-18:0), lipid particle | triglyceride (1-18:0, 2-16:1, 3-18:0) + H2O => H+ + stearate + diglyceride (1-18:0, 2-16:1) | lipid particle | - | LDH1 or TGL4 or TGL3 or TGL5 | -
DAG lipase (1-18:0, 2-16:1), lipid particle | diglyceride (1-18:0, 2-16:1) + H2O => H+ + palmitoleate + 1-monoglyceride (18:0) | lipid particle | - | TGL3 | -
MAG lipase (1-18:0), lipid particle | H2O + 1-monoglyceride (18:0) => H+ + stearate + glycerol | lipid particle | - | YJU3 | -
diacylglycerol acyltransferase (1-18:0, 2-18:1, 3-18:1), lipid particle | oleoyl-CoA + diglyceride (1-18:0, 2-18:1) => CoA + triglyceride (1-18:0, 2-18:1, 3-18:1) | lipid particle | - | DGA1 | -
TAG lipase (1-18:0, 2-18:1, 3-18:1), lipid particle | triglyceride (1-18:0, 2-18:1, 3-18:1) + H2O => H+ + oleate + diglyceride (1-18:0, 2-18:1) | lipid particle | - | LDH1 or TGL4 or TGL3 or TGL5 | -
diacylglycerol acyltransferase (1-18:0, 2-18:1, 3-16:0), lipid particle | palmitoyl-CoA + diglyceride (1-18:0, 2-18:1) => CoA + triglyceride (1-18:0, 2-18:1, 3-16:0) | lipid particle | - | DGA1 | -
TAG lipase (1-18:0, 2-18:1, 3-16:0), lipid particle | triglyceride (1-18:0, 2-18:1, 3-16:0) + H2O => H+ + palmitate + diglyceride (1-18:0, 2-18:1) | lipid particle | - | LDH1 or TGL4 or TGL3 or TGL5 | -
diacylglycerol acyltransferase (1-18:0, 2-18:1, 3-16:1), lipid particle | palmitoleoyl-CoA + diglyceride (1-18:0, 2-18:1) => CoA + triglyceride (1-18:0, 2-18:1, 3-16:1) | lipid particle | - | DGA1 | -
TAG lipase (1-18:0, 2-18:1, 3-16:1), lipid particle | triglyceride (1-18:0, 2-18:1, 3-16:1) + H2O => H+ + palmitoleate + diglyceride (1-18:0, 2-18:1) | lipid particle | - | LDH1 or TGL4 or TGL3 or TGL5 | -
diacylglycerol acyltransferase (1-18:0, 2-18:1, 3-18:0), lipid particle | stearoyl-CoA + diglyceride (1-18:0, 2-18:1) => CoA + triglyceride (1-18:0, 2-18:1, 3-18:0) | lipid particle | - | DGA1 | -
TAG lipase (1-18:0, 2-18:1, 3-18:0), lipid particle | triglyceride (1-18:0, 2-18:1, 3-18:0) + H2O => H+ + stearate + diglyceride (1-18:0, 2-18:1) | lipid particle | - | LDH1 or TGL4 or TGL3 or TGL5 | -
DAG lipase (1-18:0, 2-18:1), lipid particle | diglyceride (1-18:0, 2-18:1) + H2O => H+ + oleate + 1-monoglyceride (18:0) | lipid particle | - | TGL3 | -
diacylglycerol acyltransferase (1-18:1, 2-16:1, 3-18:1), lipid particle | oleoyl-CoA + diglyceride (1-18:1, 2-16:1) => CoA + triglyceride (1-18:1, 2-16:1, 3-18:1) | lipid particle | - | DGA1 | -
TAG lipase (1-18:1, 2-16:1, 3-18:1), lipid particle | triglyceride (1-18:1, 2-16:1, 3-18:1) + H2O => H+ + oleate + diglyceride (1-18:1, 2-16:1) | lipid particle | - | LDH1 or TGL4 or TGL3 or TGL5 | -
diacylglycerol acyltransferase (1-18:1, 2-16:1, 3-16:0), lipid particle | palmitoyl-CoA + diglyceride (1-18:1, 2-16:1) => CoA + triglyceride (1-18:1, 2-16:1, 3-16:0) | lipid particle | - | DGA1 | -
TAG lipase (1-18:1, 2-16:1, 3-16:0), lipid particle | triglyceride (1-18:1, 2-16:1, 3-16:0) + H2O => H+ + palmitate + diglyceride (1-18:1, 2-16:1) | lipid particle | - | LDH1 or TGL4 or TGL3 or TGL5 | -
diacylglycerol acyltransferase (1-18:1, 2-16:1, 3-16:1), lipid particle | palmitoleoyl-CoA + diglyceride (1-18:1, 2-16:1) => CoA + triglyceride (1-18:1, 2-16:1, 3-16:1) | lipid particle | - | DGA1 | -
TAG lipase (1-18:1, 2-16:1, 3-16:1), lipid particle | triglyceride (1-18:1, 2-16:1, 3-16:1) + H2O => H+ + palmitoleate + diglyceride (1-18:1, 2-16:1) | lipid particle | - | LDH1 or TGL4 or TGL3 or TGL5 | -
diacylglycerol acyltransferase (1-18:1, 2-16:1, 3-18:0), lipid particle | stearoyl-CoA + diglyceride (1-18:1, 2-16:1) => CoA + triglyceride (1-18:1, 2-16:1, 3-18:0) | lipid particle | - | DGA1 | -